Chlorocyclohexane and chlorobenzene degradation in an organism that the file does not name
Subsystem of halo_keggmodel_50 (Halo-GEM), a genome-scale metabolic model of an organism that the file does not name. It holds 7 reactions and 3 genes.

reaction | equation | compartment | EC | gene rule | PMID
Chloroacetic acid halidohydrolase | H2O + Chloroacetic acid <=> Glycolate + Hydrochloric acid | system | 3.8.1.2, 3.8.1.3 | TD01GL002966 | -
rxn03691 | 3-Chloro-cis,cis-muconate <=> CO2 + Hydrochloric acid + Protoanemonin | system | 5.5.1.1 | TD01GL003512 | -
rxn06711 | 2-Chloro-2,5-dihydro-5-oxofuran-2-acetate <=> Hydrochloric acid + cis-4-Carboxymethylenebut-2-en-4-olide | system | - | - | -
rxn03779 | Hydrochloric acid + 1,2,4-Trichlorobenzene <=> 1,3,4,6-Tetrachloro-1,4-cyclohexadiene | system | - | - | -
rxn03780 | 2,4,5-Trichloro-2,5-cyclohexadiene-1-ol <=> Hydrochloric acid + 2,5-Dichlorophenol | system | - | - | -
phenol hydroxylase | NADH + Oxygen + H+ + Benzene <=> H2O + NAD+ + Phenol | system | 1.14.13.- | TD01GL001589 | -
phenol hydroxylase | NADH + Oxygen + H+ + Phenol <=> H2O + NAD+ + Catechol | system | 1.14.13.- | TD01GL001589 | -